Pathway: Glycine, serine and threonine metabolism - Brucella melitensis M28
KEGG pathway bmz00260
Organism: Brucella melitensis M28 (Prokaryotes > Bacteria > Alphaproteobacteria > Brucella)
Derived from the reference map by orthology, which does not show that the pathway is active here.
Only part of this genome's gene assignments is listed here.
Class: Metabolism > Amino acid metabolism

Serine biosynthesis, glycerate-3P => serine (module M00020, complete in this genome)
1) 3-Phospho-D-glycerate <=> 3-Phosphonooxypyruvate. 3-Phospho-D-glycerate + NAD+ <=> 3-Phosphonooxypyruvate + NADH + H+ (R01513, EC 1.1.1.95). Catalysed by D-3-phosphoglycerate dehydrogenase / 2-oxoglutarate reductase: BM28_A1687, BM28_B0431.
2) 3-Phosphonooxypyruvate <=> O-Phospho-L-serine. O-Phospho-L-serine + 2-Oxoglutarate <=> 3-Phosphonooxypyruvate + L-Glutamate (R04173, EC 2.6.1.52). Catalysed by phosphoserine aminotransferase: serC (BM28_A1689).
3) O-Phospho-L-serine => L-Serine. O-Phospho-L-serine + H2O <=> L-Serine + Orthophosphate (R00582, EC 3.1.3.3). Catalysed by phosphoserine phosphatase: serB (BM28_A1403).

Glycine cleavage system (module M00621, complete in this genome)
1) Glycine + Lipoylprotein <=> [Protein]-S8-aminomethyldihydrolipoyllysine + CO2 (R03425, EC 1.4.4.2). Catalysed by glycine cleavage system P protein (glycine dehydrogenase): gcvP (BM28_B0693).
2) [Protein]-S8-aminomethyldihydrolipoyllysine + Tetrahydrofolate <=> Dihydrolipoylprotein + 5,10-Methylenetetrahydrofolate + Ammonia (R04125, EC 2.1.2.10). Catalysed by glycine cleavage system T protein (aminomethyltransferase): gcvT (BM28_B0695).
3) Dihydrolipoylprotein => Lipoylprotein. Dihydrolipoylprotein + NAD+ <=> Lipoylprotein + NADH + H+ (R03815, EC 1.8.1.4). Catalysed by dihydrolipoyl dehydrogenase: lpdA (BM28_A1134), BM28_A1909, BM28_B0500.
4) From the substrate of step 2: Glycine + Tetrahydrofolate => Ammonia + 5,10-Methylenetetrahydrofolate. Glycine + Tetrahydrofolate + NAD+ <=> 5,10-Methylenetetrahydrofolate + Ammonia + CO2 + NADH + H+ (R01221, EC 1.4.1.27). Catalysed by glycine cleavage system P protein (glycine dehydrogenase): gcvP; dihydrolipoyl dehydrogenase: lpdA, BM28_A1909, BM28_B0500; glycine cleavage system T protein (aminomethyltransferase): gcvT; glycine cleavage system H protein: gcvH (BM28_B0694).

Betaine degradation, bacteria, betaine => pyruvate (module M00975, partly present)
1) Betaine => N,N-Dimethylglycine. Reaction R13016.
2) N,N-Dimethylglycine => Sarcosine. Reaction R01564 or R01565 or R13028.
3) Sarcosine => Glycine. Sarcosine + H2O + Oxygen <=> Glycine + Formaldehyde + Hydrogen peroxide (R00610, EC 1.5.3.1). Catalysed by sarcosine oxidase, subunit alpha: BM28_A0241; sarcosine oxidase, subunit beta: BM28_A0239; sarcosine oxidase, subunit delta: soxD (BM28_A0240); sarcosine oxidase, subunit gamma: soxG (BM28_A0242). Alternatively: Sarcosine + Tetrahydrofolate + Oxygen <=> Glycine + 5,10-Methylenetetrahydrofolate + Hydrogen peroxide (R12967, EC 1.5.3.24). Catalysed by sarcosine oxidase, subunit alpha: BM28_A0241; sarcosine oxidase, subunit beta: BM28_A0239; sarcosine oxidase, subunit delta: soxD; sarcosine oxidase, subunit gamma: soxG.
4) Glycine <=> L-Serine. 5,10-Methylenetetrahydrofolate + Glycine + H2O <=> Tetrahydrofolate + L-Serine (R00945, EC 2.1.2.1). Catalysed by glycine hydroxymethyltransferase: glyA (BM28_A0774).
5) L-Serine => Pyruvate. L-Serine <=> Pyruvate + Ammonia (R00220, EC 4.3.1.17, 4.3.1.19). Catalysed by L-serine dehydratase: sdaA (BM28_A1182); threonine dehydratase: ilvA (BM28_A1061).

Further reactions
* L-Homoserine => O-Phospho-L-homoserine. ATP + L-Homoserine <=> ADP + O-Phospho-L-homoserine (R01771, EC 2.7.1.39). Catalysed by homoserine kinase type II: thrB (BM28_A0495).
* Betaine aldehyde => Betaine. Betaine aldehyde + NAD+ + H2O <=> Betaine + NADH + 2 H+ (R02565, EC 1.2.1.8). Catalysed by betaine-aldehyde dehydrogenase: betB (BM28_A0563).
* Betaine aldehyde => Betaine. Betaine aldehyde + NADP+ + H2O <=> Betaine + NADPH + 2 H+ (R02566, EC 1.2.1.8). Catalysed by betaine-aldehyde dehydrogenase: betB.
* L-Threonine => 2-Oxobutanoate. L-Threonine <=> 2-Oxobutanoate + Ammonia (R00996, EC 4.3.1.19). Catalysed by threonine dehydratase: ilvA.
* L-Serine => Phosphatidylserine. CDP-diacylglycerol + L-Serine <=> CMP + Phosphatidylserine (R01800, EC 2.7.8.8). Catalysed by CDP-diacylglycerol---serine O-phosphatidyltransferase: pssA (BM28_A0466).
* L-Serine => L-Tryptophan. L-Serine + Indoleglycerol phosphate <=> L-Tryptophan + D-Glyceraldehyde 3-phosphate + H2O (R02722, EC 4.2.1.20). Catalysed by tryptophan synthase alpha chain: trpA (BM28_A2093).
* D-Glycerate <=> Hydroxypyruvate. D-Glycerate + NAD+ <=> Hydroxypyruvate + NADH + H+ (R01388, EC 1.1.1.81). Catalysed by glyoxylate/hydroxypyruvate reductase: BM28_A0005.
* D-Glycerate <=> Hydroxypyruvate. D-Glycerate + NADP+ <=> Hydroxypyruvate + NADPH + H+ (R01392, EC 1.1.1.79, 1.1.1.81). Catalysed by glyoxylate/hydroxypyruvate reductase: BM28_A0005.
* D-Glycerate => 2-Phospho-D-glycerate. D-Glycerate + ATP <=> 2-Phospho-D-glycerate + ADP (R08572, EC 2.7.1.165). Catalysed by glycerate 2-kinase: BM28_A0386.
* 2-Phospho-D-glycerate <=> 3-Phospho-D-glycerate (R01518, EC 5.4.2.11). Catalysed by 2,3-bisphosphoglycerate-dependent phosphoglycerate mutase: BM28_B1028.

Modules complete in this genome
* Serine biosynthesis, glycerate-3P => serine (M00020)
* Glycine cleavage system (M00621)
